One carbon pool by folate in Mycoplasma pneumoniae (strain ATCC 15531 / NBRC 14401 / NCTC 10119 / FH)
Subsystem of Path2Models BMID000000142750, a genome-scale metabolic model of Mycoplasma pneumoniae (strain ATCC 15531 / NBRC 14401 / NCTC 10119 / FH). It holds 15 reactions and 6 genes.
The model assigns no subsystems; reactions are grouped by the KEGG pathway of their KEGG reaction, so a group may be only a fragment of its pathway. Arrows are two-way because the pipeline did not curate directions.

1. 5,10-Methylenetetrahydrofolate:dUMP C-methyltransferase (MNXR5095_i), EC 2.1.1.45
   (6R)-5,10-methylenetetrahydrofolate + dUMP ⇌ dTMP + dihydrofolate(2-)  (intracellular)
   Genes: MPNE_0373

2. 5,6,7,8-tetrahydrofolate:NAD+ oxidoreductase (MNXR14705_i), EC 1.5.1.3
   H(+) + NADH(2-) + dihydrofolate(2-) ⇌ (6S)-5,6,7,8-tetrahydrofolate + NAD(+)  (intracellular)
   Genes: MPNE_0374

3. dihydrofolate:NAD+ oxidoreductase (MNXR14999_i), EC 1.5.1.3
   H(+) + NADH(2-) + folate ⇌ dihydrofolate(2-) + NAD(+)  (intracellular)
   Genes: MPNE_0374

4. 5,6,7,8-tetrahydrofolate:NADP+ oxidoreductase (MNXR1561_i), EC 1.5.1.3
   H(+) + dihydrofolate(2-) + NADPH ⇌ NADP(+) + (6S)-5,6,7,8-tetrahydrofolate  (intracellular)
   Genes: MPNE_0374

5. dihydrofolate:NADP+ oxidoreductase (MNXR2269_i), EC 1.5.1.3
   H(+) + NADPH + folate ⇌ dihydrofolate(2-) + NADP(+)  (intracellular)
   Genes: MPNE_0374

6. 5,10-methylenetetrahydrofolate:NADP+ oxidoreductase (MNXR3642_i), EC 1.5.1.5
   (6R)-5,10-methylenetetrahydrofolate + NADP(+) ⇌ (6R)-5,10-methenyltetrahydrofolate + NADPH  (intracellular)
   Genes: MPNE_0018

7. 5,10-Methenyltetrahydrofolate 5-hydrolase (decyclizing) (MNXR3641_i), EC 3.5.4.9, 6.3.4.3
   H2O + (6R)-5,10-methenyltetrahydrofolate ⇌ H(+) + 10-formyltetrahydrofolate(2-)  (intracellular)
   Genes: MPNE_0018

8. 10-Formyltetrahydrofolate:L-methionyl-tRNA N-formyltransferase (MNXR55425_i), EC 2.1.2.9
   (6S)-5,6,7,8-tetrahydrofolate + N-formylmethionyl-tRNA(fMet) ⇌ 10-formyltetrahydrofolate(2-) + Met-tRNA(Met)  (intracellular)
   Genes: MPNE_0640

9. 5-Formyltetrahydrofolate cyclo-ligase (ADP-forming) (MNXR55443_i), EC 6.3.3.2
   H(+) + ATP + 5-Formyltetrahydrofolate ⇌ H(+) + (6R)-5,10-methenyltetrahydrofolate + ADP + phosphate  (intracellular)
   Genes: MPNE_0404

10. 5,10-methylenetetrahydrofolate:NAD+ oxidoreductase (MNXR3643_i), EC 1.5.1.15, 1.5.1.5
   (6R)-5,10-methylenetetrahydrofolate + NAD(+) ⇌ NADH(2-) + (6R)-5,10-methenyltetrahydrofolate  (intracellular)
   Genes: MPNE_0018

11. 5,6,7,8-tetrahydrofolate:NAD+ oxidoreductase (MNXR14706_i), EC 1.5.1.3
   2 H(+) + 2 NADH(2-) + folate ⇌ (6S)-5,6,7,8-tetrahydrofolate + 2 NAD(+)  (intracellular)
   Genes: MPNE_0374

12. 5,10-Methylenetetrahydrofolate:glycine hydroxymethyltransferase (MNXR2619_i), EC 2.1.2.1
   (6R)-5,10-methylenetetrahydrofolate + H2O + glycine ⇌ L-serine + (6S)-5,6,7,8-tetrahydrofolate  (intracellular)
   Genes: MPNE_0678

13. 5,6,7,8-tetrahydrofolate:NADP+ oxidoreductase (MNXR14707_i), EC 1.5.1.3
   2 H(+) + 2 NADPH + folate ⇌ 2 NADP(+) + (6S)-5,6,7,8-tetrahydrofolate  (intracellular)
   Genes: MPNE_0374

14. 5,10-Methylenetetrahydrofolate:D-alanine 2-hydroxymethyltransferase (MNXR14750_i), EC 2.1.2.7
   D-alanine zwitterion + (6R)-5,10-methylenetetrahydrofolate + H2O ⇌ 2-methylserine zwitterion + (6S)-5,6,7,8-tetrahydrofolate  (intracellular)
   Genes: MPNE_0678

15. S-aminomethyldihydrolipoylprotein:(6S)-tetrahydrofolate aminomethyltransferase (ammonia-forming) (MNXR55550_i), EC 2.1.2.10
   NH4(+) + dihydrolipoylprotein + (6R)-5,10-methylenetetrahydrofolate ⇌ (6S)-5,6,7,8-tetrahydrofolate + S(8)-aminomethyldihydrolipoylprotein  (intracellular)
   Genes: MPNE_0678

Genes: MPNE_0373, MPNE_0678, MPNE_0374, MPNE_0018, MPNE_0404, MPNE_0640